A. niger genome-scale model (spabinger/memosys): Phenylalanine/phenylacetate degradation
Organism: Saccharomyces cerevisiae
14 reactions.

1. Phenylpyruvate decarboxylase (r221), EC 4.1.1.43
   Phenylpyruvate -> CO2 + Phenylacetaldehyde  (cytoplasm)

2. Phenylacetaldehyde dehydrogenase (r222), EC 1.2.1.39
   H2O + NAD+ + Phenylacetaldehyde <-> NADH + Phenylacetate  (cytoplasm)

3. Phenylacetate 2-hydroxylase (r223)
   NADPH + Oxygen + Phenylacetate -> 2-hydroxyphenylacetic acid + H2O + NADP+  (cytoplasm)

4. 2-Phenylacetate 5-hydroxylase (r224)
   2-hydroxyphenylacetic acid + NADPH + Oxygen -> H2O + Homogentisate + NADP+  (cytoplasm)

5. Homogentisate oxygenase (r225), EC 1.13.11.5
   Homogentisate + Oxygen <-> maleylacetoacetate  (cytoplasm)

6. Maleylacetoacetate isomerase (r226), EC 5.2.1.2
   maleylacetoacetate <-> 4-Fumarylacetoacetate  (cytoplasm)

7. Fumarylacetoacetase (r227), EC 3.7.1.2
   4-Fumarylacetoacetate + H2O -> Acetoacetate + Fumarate  (cytoplasm)

8. Phenylacetate hydroxylase (r228)
   NADPH + Oxygen + Phenylacetate -> 4-hydroxyphenylacetic acid + H2O + NADP+  (cytoplasm)

9. 4-hydroxyphenylacetic acid monoxygenase (r229)
   4-hydroxyphenylacetic acid + NADPH + Oxygen <-> 4-hydroxymandelate + H2O + NADP+  (cytoplasm)

10. 4-hydroxymandelate dehydrogenase (r230)
   4-hydroxymandelate + NADP+ -> 4-hydroxybenzoylformic acid + NADPH  (cytoplasm)

11. 4-hydroxybenzoylformic acid decarboxylase (r232)
   4-hydroxybenzoylformic acid -> 4-hydroxybenzaldehyde + CO2  (cytoplasm)

12. 4-hydroxybenzaldehyde dehydrogenase (r233)
   4-hydroxybenzaldehyde + H2O + NAD+ <-> 4-hydroxybenzoic acid + NADH  (cytoplasm)

13. 4-hydroxybenzoate 3-hydroxylase (r234), EC 1.14.13.33
   4-hydroxybenzoic acid + NADPH + Oxygen <-> H2O + NADP+ + Protocatechuate  (cytoplasm)

14. 4-hydroxymandelate dehydrogenase (r231)
   4-hydroxymandelate + NAD+ -> 4-hydroxybenzoylformic acid + NADH  (cytoplasm)